Cysteine and methionine metabolism in Lactobacillus iners
Subsystem of Lactobacillus iners LactinV 09V1-c (Tjmoutinho/Lactobacillus), a genome-scale metabolic model of Lactobacillus iners. It holds 5 reactions and 6 genes.
The model file names no subsystems; reactions are grouped by the subsystem or pathway that their identifiers have in BiGG, VMH, KEGG or MetaCyc, so a group may be only a fragment of its pathway.

- H2O + 5-Methylthioadenosine <=> Adenine + 5-Methylthio-D-ribose in the cytosol. Methylthioadenosine methylthioribohydrolase (EC 3.2.2.16, 3.2.2.9), encoded by (879299_._3_._peg_._1077 or 879299_._3_._peg_._1078) and (879299_._3_._peg_._1077 or 879299_._3_._peg_._1078).
- H2O + S-Adenosyl-homocysteine <=> Adenine + S-Ribosylhomocysteine in the cytosol. S-Adenosyl-L-homocysteine homocysteinylribohydrolase (EC 3.2.2.9), encoded by (879299_._3_._peg_._1077 or 879299_._3_._peg_._1078) and (879299_._3_._peg_._1077 or 879299_._3_._peg_._1078).
- H2O + ATP + L-Methionine => Phosphate + PPi + S-Adenosyl-L-methionine + H+ in the cytosol. ATP:L-methionine S-adenosyltransferase (EC 2.5.1.6), encoded by 879299_._3_._peg_._623.
- NAD + 3-Mercaptolactate <=> NADH + H+ + Mercaptopyruvate in the cytosol. 3-Mercaptolactate:NAD+ oxidoreductase (EC 1.1.1.27), encoded by 879299_._3_._peg_._161 or 879299_._3_._peg_._264.
- H2O + S-Adenosyl-homocysteine <=> Homocysteine + Adenosine in the cytosol. S-Adenosyl-L-homocysteine hydrolase (EC 3.3.1.1), encoded by 879299_._3_._peg_._973.

Genes: 879299_._3_._peg_._1077, 879299_._3_._peg_._1078, 879299_._3_._peg_._623, 879299_._3_._peg_._161, 879299_._3_._peg_._264, 879299_._3_._peg_._973